One subsystem of AGORA2 Escherichia coli 99 0741, a genome-scale metabolic model of Escherichia coli 99 0741, version 2.01: 5 reactions and 6 genes.

1. 6-phospho-3-hexuloisomerase, EC 5.3.1.27
   D-arabino-6-Phospho-hex-3-ulose ⇌ D-Fructose 6-phosphate  (cytosol)
   Genes: WP_001149592.1 or EC970259_RS10240

2. alpha,beta-Dihydroxyethyl-TPP:formaldehyde glycolaldehydetransferase
   alpha,beta-Dihydroxyethyl-ThDP + formaldehyde ⇌ glycerone + H+ + Thiamine diphosphate  (cytosol)
   Genes: WP_000006815.1

3. D-Xylulose-5-phosphate:formaldehyde glycolaldehydetransferase
   formaldehyde + D-xylulose 5-phosphate(2-) ⇌ glycerone + Glyceraldehyde 3-phosphate  (cytosol)
   Genes: WP_000006815.1

4. formaldehyde dehydrogenase, EC 1.1.1, 1.1.1.284
   hydroxymethylglutathione + NAD+ ⇌ S-formylglutathionate(1-) + H+ + NADH  (cytosol)
   Genes: WP_000842102.1 or EC970259_RS02695

5. S-(hydroxymethyl)glutathione:NADP+ oxidoreductase, EC 1.1.1.284
   S-(hydroxymethyl)glutathione(1-) + NADP+ ⇌ S-formylglutathionate(1-) + H+ + NADPH  (cytosol)
   Genes: WP_000646142.1 or (EC970259_RS02695 or WP_000842102.1)

Subsystem: Methane metabolism